One subsystem of EMBL GEMs Acidaminococcus fermentans DSM 20731, a genome-scale metabolic model of Acidaminococcus fermentans DSM 20731: 88 reactions and 10 genes.
The model file names no subsystems; reactions are grouped by the subsystem or pathway that their identifiers have in BiGG, VMH, KEGG or MetaCyc, so a group may be only a fragment of its pathway.

reaction | equation | compartment | EC | gene rule | PMID
Acyl-(acyl carrier protein):phosphate acyltransferase (C12:0) | Dodecanoyl-ACP (n-C12:0ACP) + H+ + Phosphate → Acyl carrier protein + Dodecanoly-phosphate (n-C12:0) | cytosol | - | plsX | -
Acyl-phosphate:glycerol-3-phosphate acyltransferase (C12:0) | Dodecanoly-phosphate (n-C12:0) + Glycerol 3-phosphate → 1-dodecanoyl-sn-glycerol 3-phosphate + H+ + Phosphate | cytosol | - | plsY | -
1-tetradecanoyl-sn-glycerol 3-phosphate O-acyltransferase (n-C12:0) | 1-dodecanoyl-sn-glycerol 3-phosphate + Dodecanoyl-ACP (n-C12:0ACP) → Acyl carrier protein + 1,2-didodecanoyl-sn-glycerol 3-phosphate | cytosol | 2.3.1.51 | - | -
CDP-diacylglycerol synthetase (n-C12:0) | CTP + H+ + 1,2-didodecanoyl-sn-glycerol 3-phosphate → CDP-1,2-didodecanoylglycerol + Diphosphate | cytosol | 2.7.7.41 | ACFER_RS06890 | -
Phosphatidylglycerol synthase (n-C12:0) | CDP-1,2-didodecanoylglycerol + Glycerol 3-phosphate → CMP + H+ + Phosphatidylglycerophosphate (didodecanoyl, n-C12:0) | cytosol | 2.7.8.5 | - | -
Phosphatidylserine syntase (n-C12:0) | CDP-1,2-didodecanoylglycerol + L-Serine → CMP + H+ + Phosphatidylserine (didodecanoyl, n-C12:0) | cytosol | 2.7.8.8 | pssA | -
Phosphatidylserine decarboxylase (n-C12:0) | H+ + Phosphatidylserine (didodecanoyl, n-C12:0) → CO2 + Phosphatidylethanolamine (didodecanoyl, n-C12:0) | cytosol | 4.1.1.65 | ACFER_RS04045 | -
Acyl-(acyl carrier protein):phosphate acyltransferase (C14:0) | H+ + Myristoyl-ACP (n-C14:0ACP) + Phosphate → Acyl carrier protein + Tetradecanoyl-phosphate (n-C14:0) | cytosol | - | plsX | -
Acyl-phosphate:glycerol-3-phosphate acyltransferase (C14:0) | Glycerol 3-phosphate + Tetradecanoyl-phosphate (n-C14:0) → 1-tetradecanoyl-sn-glycerol 3-phosphate + H+ + Phosphate | cytosol | - | plsY | -
1-tetradecanoyl-sn-glycerol 3-phosphate O-acyltransferase (n-C14:0) | 1-tetradecanoyl-sn-glycerol 3-phosphate + Myristoyl-ACP (n-C14:0ACP) → Acyl carrier protein + 1,2-ditetradecanoyl-sn-glycerol 3-phosphate | cytosol | 2.3.1.51 | - | -
CDP-diacylglycerol synthetase (n-C14:0) | CTP + H+ + 1,2-ditetradecanoyl-sn-glycerol 3-phosphate → CDP-1,2-ditetradecanoylglycerol + Diphosphate | cytosol | 2.7.7.41 | ACFER_RS06890 | -
Phosphatidylserine syntase (n-C14:0) | CDP-1,2-ditetradecanoylglycerol + L-Serine → CMP + H+ + Phosphatidylserine (ditetradecanoyl, n-C14:0) | cytosol | - | pssA | -
Phosphatidylserine decarboxylase (n-C14:0) | H+ + Phosphatidylserine (ditetradecanoyl, n-C14:0) → CO2 + Phosphatidylethanolamine (ditetradecanoyl, n-C14:0) | cytosol | - | ACFER_RS04045 | -
Acyl-(acyl carrier protein):phosphate acyltransferase (C14:1) | H+ + Phosphate + Cis-tetradec-7-enoyl-[acyl-carrier protein] (n-C14:1) → Acyl carrier protein + Tetradecanoyl-phosphate (n-C14:1) | cytosol | - | plsX | -
Acyl-phosphate:glycerol-3-phosphate acyltransferase (C14:1) | Glycerol 3-phosphate + Tetradecanoyl-phosphate (n-C14:1) → 1-tetradec-7-enoyl-sn-glycerol 3-phosphate + H+ + Phosphate | cytosol | - | plsY | -
1-tetradec-7-enoyl-sn-glycerol 3-phosphate O-acyltransferase (n-C14:1) | 1-tetradec-7-enoyl-sn-glycerol 3-phosphate + Cis-tetradec-7-enoyl-[acyl-carrier protein] (n-C14:1) → Acyl carrier protein + 1,2-ditetradec-7-enoyl-sn-glycerol 3-phosphate | cytosol | 2.3.1.51 | - | -
Acyl-(acyl carrier protein):phosphate acyltransferase (C16:0) | H+ + Palmitoyl-ACP (n-C16:0ACP) + Phosphate → Acyl carrier protein + Hexadecanoyl-phosphate (n-C16:0) | cytosol | - | plsX | -
Acyl-phosphate:glycerol-3-phosphate acyltransferase (C16:0) | Glycerol 3-phosphate + Hexadecanoyl-phosphate (n-C16:0) → 1-hexadecanoyl-sn-glycerol 3-phosphate + H+ + Phosphate | cytosol | - | plsY | -
1-hexadecanoyl-sn-glycerol 3-phosphate O-acyltransferase (n-C16:0) | 1-hexadecanoyl-sn-glycerol 3-phosphate + Palmitoyl-ACP (n-C16:0ACP) → Acyl carrier protein + 1,2-dihexadecanoyl-sn-glycerol 3-phosphate | cytosol | 2.3.1.51 | ACFER_RS06325 | -
CDP-diacylglycerol synthetase (n-C16:0) | CTP + H+ + 1,2-dihexadecanoyl-sn-glycerol 3-phosphate → CDP-1,2-dihexadecanoylglycerol + Diphosphate | cytosol | 2.7.7.41 | ACFER_RS06890 | -
Phosphatidylserine syntase (n-C16:0) | CDP-1,2-dihexadecanoylglycerol + L-Serine → CMP + H+ + Phosphatidylserine (dihexadecanoyl, n-C16:0) | cytosol | 2.7.8.8 | pssA | -
Phosphatidylserine decarboxylase (n-C16:0) | H+ + Phosphatidylserine (dihexadecanoyl, n-C16:0) → CO2 + Phosphatidylethanolamine (dihexadecanoyl, n-C16:0) | cytosol | 4.1.1.65 | ACFER_RS04045 | -
Acyl-(acyl carrier protein):phosphate acyltransferase (C16:1) | H+ + Cis-hexadec-9-enoyl-[acyl-carrier protein] (n-C16:1) + Phosphate → Acyl carrier protein + Hexadecanoyl-phosphate (n-C16:1) | cytosol | - | plsX | -
Acyl-phosphate:glycerol-3-phosphate acyltransferase (C16:1) | Glycerol 3-phosphate + Hexadecanoyl-phosphate (n-C16:1) → 1-hexadec-9-enoyl-sn-glycerol 3-phosphate + H+ + Phosphate | cytosol | - | plsY | -
1-hexadec-7-enoyl-sn-glycerol 3-phosphate O-acyltransferase (n-C16:1) | 1-hexadec-9-enoyl-sn-glycerol 3-phosphate + Cis-hexadec-9-enoyl-[acyl-carrier protein] (n-C16:1) → Acyl carrier protein + 1,2-dihexadec-9-enoyl-sn-glycerol 3-phosphate | cytosol | 2.3.1.51 | ACFER_RS06325 | -
CDP-diacylglycerol synthetase (n-C16:1) | CTP + H+ + 1,2-dihexadec-9-enoyl-sn-glycerol 3-phosphate → CDP-1,2-dihexadec-9-enoylglycerol + Diphosphate | cytosol | 2.7.7.41 | ACFER_RS06890 | -
Phosphatidylserine syntase (n-C16:1) | CDP-1,2-dihexadec-9-enoylglycerol + L-Serine → CMP + H+ + Phosphatidylserine (dihexadec-9-enoyl, n-C16:1) | cytosol | 2.7.8.8 | pssA | -
Phosphatidylserine decarboxylase (n-C16:1) | H+ + Phosphatidylserine (dihexadec-9-enoyl, n-C16:1) → CO2 + Phosphatidylethanolamine (dihexadec-9enoyl, n-C16:1) | cytosol | 4.1.1.65 | ACFER_RS04045 | -
Acyl-(acyl carrier protein):phosphate acyltransferase (C18:0) | H+ + Octadecanoyl-ACP (n-C18:0ACP) + Phosphate → Acyl carrier protein + Octadecanoyl-phosphate (n-C18:0) | cytosol | - | plsX | -
Acyl-phosphate:glycerol-3-phosphate acyltransferase (C18:0) | Glycerol 3-phosphate + Octadecanoyl-phosphate (n-C18:0) → 1-octadecanoyl-sn-glycerol 3-phosphate + H+ + Phosphate | cytosol | - | plsY | -
1-octadecanoyl-sn-glycerol 3-phosphate O-acyltransferase (n-C18:0) | 1-octadecanoyl-sn-glycerol 3-phosphate + Octadecanoyl-ACP (n-C18:0ACP) → Acyl carrier protein + 1,2-dioctadecanoyl-sn-glycerol 3-phosphate | cytosol | 2.3.1.51 | ACFER_RS06325 | -
CDP-diacylglycerol synthetase (n-C18:0) | CTP + H+ + 1,2-dioctadecanoyl-sn-glycerol 3-phosphate → CDP-1,2-dioctadecanoylglycerol + Diphosphate | cytosol | 2.7.7.41 | ACFER_RS06890 | -
Phosphatidylserine syntase (n-C18:0) | CDP-1,2-dioctadecanoylglycerol + L-Serine → CMP + H+ + Phosphatidylserine (dioctadecanoyl, n-C18:0) | cytosol | 2.7.8.8 | pssA | -
Phosphatidylserine decarboxylase (n-C18:0) | H+ + Phosphatidylserine (dioctadecanoyl, n-C18:0) → CO2 + Phosphatidylethanolamine (dioctadecanoyl, n-C18:0) | cytosol | 4.1.1.65 | ACFER_RS04045 | -
Acyl-(acyl carrier protein):phosphate acyltransferase (C18:1) | H+ + Cis-octadec-11-enoyl-[acyl-carrier protein] (n-C18:1) + Phosphate → Acyl carrier protein + Octadecanoyl-phosphate (n-C18:1) | cytosol | - | plsX | -
Acyl-phosphate:glycerol-3-phosphate acyltransferase (C18:1) | Glycerol 3-phosphate + Octadecanoyl-phosphate (n-C18:1) → 1-octadec-11-enoyl-sn-glycerol 3-phosphate + H+ + Phosphate | cytosol | - | plsY | -
1-octadec-7-enoyl-sn-glycerol 3-phosphate O-acyltransferase (n-C18:1) | 1-octadec-11-enoyl-sn-glycerol 3-phosphate + Cis-octadec-11-enoyl-[acyl-carrier protein] (n-C18:1) → Acyl carrier protein + 1,2-dioctadec-11-enoyl-sn-glycerol 3-phosphate | cytosol | 2.3.1.51 | ACFER_RS06325 | -
CDP-diacylglycerol synthetase (n-C18:1) | CTP + H+ + 1,2-dioctadec-11-enoyl-sn-glycerol 3-phosphate → CDP-1,2-dioctadec-11-enoylglycerol + Diphosphate | cytosol | 2.7.7.41 | ACFER_RS06890 | -
Phosphatidylserine syntase (n-C18:1) | CDP-1,2-dioctadec-11-enoylglycerol + L-Serine → CMP + H+ + Phosphatidylserine (dioctadec-11-enoyl, n-C18:1) | cytosol | 2.7.8.8 | pssA | -
Phosphatidylserine decarboxylase (n-C18:1) | H+ + Phosphatidylserine (dioctadec-11-enoyl, n-C18:1) → CO2 + Phosphatidylethanolamine (dioctadec-11-enoyl, n-C18:1) | cytosol | 4.1.1.65 | ACFER_RS04045 | -
Phosphatidate phosphatase (n-C18:1) | H2O + 1,2-dioctadec-11-enoyl-sn-glycerol 3-phosphate → 1,2-Diacyl-sn-glycerol (dioctadec-11-enoyl, n-C18:1) + Phosphate | cytosol | - | - | -
Diacylglycerol kinase (n-C18:1) | 1,2-Diacyl-sn-glycerol (dioctadec-11-enoyl, n-C18:1) + ATP → ADP + H+ + 1,2-dioctadec-11-enoyl-sn-glycerol 3-phosphate | cytosol | - | ACFER_RS08785 | -
Aldose reductase (acetol) | Acetol + H+ + NADH → (R)-Propane-1,2-diol + NAD+ | cytosol | - | ACFER_RS04535 | -
Diacylglycerol kinase (n-C12:0) | 1,2-Diacyl-sn-glycerol (didodecanoyl, n-C12:0) + ATP → ADP + H+ + 1,2-didodecanoyl-sn-glycerol 3-phosphate | cytosol | - | ACFER_RS08785 | -
Diacylglycerol kinase (n-C14:0) | 1,2-Diacyl-sn-glycerol (ditetradecanoyl, n-C14:0) + ATP → ADP + H+ + 1,2-ditetradecanoyl-sn-glycerol 3-phosphate | cytosol | - | ACFER_RS08785 | -
Diacylglycerol kinase (n-C14:1) | 1,2-Diacyl-sn-glycerol (ditetradec-7-enoyl, n-C14:1) + ATP → ADP + H+ + 1,2-ditetradec-7-enoyl-sn-glycerol 3-phosphate | cytosol | - | ACFER_RS08785 | -
Diacylglycerol kinase (n-C16:0) | 1,2-Diacyl-sn-glycerol (dihexadecanoyl, n-C16:0) + ATP → ADP + H+ + 1,2-dihexadecanoyl-sn-glycerol 3-phosphate | cytosol | 2.7.1.107 | ACFER_RS08785 | -
Diacylglycerol kinase (n-C16:1) | 1,2-Diacyl-sn-glycerol (dihexadec-9-enoyl, n-C16:1) + ATP → ADP + H+ + 1,2-dihexadec-9-enoyl-sn-glycerol 3-phosphate | cytosol | - | ACFER_RS08785 | -
Diacylglycerol kinase (n-C18:0) | 1,2-Diacyl-sn-glycerol (dioctadecanoyl, n-C18:0) + ATP → ADP + H+ + 1,2-dioctadecanoyl-sn-glycerol 3-phosphate | cytosol | - | ACFER_RS08785 | -
Lysophospholipase L2 (2-acylglycerophosphotidate, n-C14:0) | 2-tetradecanoyl-sn-glycerol 3-phosphate + H2O → Glycerol 3-phosphate + 2 H+ + Tetradecanoate (n-C14:0) | cytosol | 3.1.1.5 | - | -
Glycerol-3-phosphate acyltransferase (C12:0) | Dodecanoyl-ACP (n-C12:0ACP) + Glycerol 3-phosphate → 1-dodecanoyl-sn-glycerol 3-phosphate + Acyl carrier protein | cytosol | 2.3.1.15 | plsX | -
Glycerol-3-phosphate acyltransferase (C14:0) | Glycerol 3-phosphate + Myristoyl-ACP (n-C14:0ACP) → 1-tetradecanoyl-sn-glycerol 3-phosphate + Acyl carrier protein | cytosol | 2.3.1.15 | plsX | -
Glycerol-3-phosphate acyltransferase (C16:0) | Glycerol 3-phosphate + Palmitoyl-ACP (n-C16:0ACP) → 1-hexadecanoyl-sn-glycerol 3-phosphate + Acyl carrier protein | cytosol | 2.3.1.15 | plsX | -
Glycerol-3-phosphate acyltransferase (C16:1) | Glycerol 3-phosphate + Cis-hexadec-9-enoyl-[acyl-carrier protein] (n-C16:1) → 1-hexadec-9-enoyl-sn-glycerol 3-phosphate + Acyl carrier protein | cytosol | 2.3.1.15 | plsX | -
Glycerol-3-phosphate acyltransferase (C18:0) | Glycerol 3-phosphate + Octadecanoyl-ACP (n-C18:0ACP) → 1-octadecanoyl-sn-glycerol 3-phosphate + Acyl carrier protein | cytosol | 2.3.1.15 | plsX | -
Glycerol-3-phosphate acyltransferase (C18:1) | Glycerol 3-phosphate + Cis-octadec-11-enoyl-[acyl-carrier protein] (n-C18:1) → 1-octadec-11-enoyl-sn-glycerol 3-phosphate + Acyl carrier protein | cytosol | 2.3.1.15 | plsX | -
Glycerol-3-phosphate dehydrogenase (NAD) | Glycerol 3-phosphate + NAD+ ⇌ Dihydroxyacetone phosphate + H+ + NADH | cytosol | 1.1.1.94 | ACFER_RS06300 or ACFER_RS10160 | -
Lysophospholipase L2 (2-acylglycerophosphotidate, n-C14:1) | 2-tetradec-7-enoyl-sn-glycerol 3-phosphate + H2O → Glycerol 3-phosphate + 2 H+ + Tetradecenoate (n-C14:1) | cytosol | 3.1.1.5 | - | -
Lysophospholipase L2 (2-acylglycerophosphotidate, n-C16:0) | 2-hexadecanoyl-sn-glycerol 3-phosphate + H2O → Glycerol 3-phosphate + 2 H+ + Hexadecanoate (n-C16:0) | cytosol | 3.1.1.5 | - | -
Lysophospholipase L2 (2-acylglycerophosphotidate, n-C16:1) | 2-hexadec-9-enoyl-sn-glycerol 3-phosphate + H2O → Glycerol 3-phosphate + 2 H+ + Hexadecenoate (n-C16:1) | cytosol | - | - | -
Lysophospholipase L2 (2-acylglycerophosphotidate, n-C18:0) | 2-octadecanoyl-sn-glycerol 3-phosphate + H2O → Glycerol 3-phosphate + 2 H+ + Octadecanoate (n-C18:0) | cytosol | 3.1.1.5 | - | -
Lysophospholipase L2 (2-acylglycerophosphotidate, n-C18:1) | 2-octadec-11-enoyl-sn-glycerol 3-phosphate + H2O → Glycerol 3-phosphate + 2 H+ + Octadecenoate (n-C18:1) | cytosol | - | - | -
Phosphatidate phosphatase (periplasmic, n-C12:0) | H2O + 1,2-didodecanoyl-sn-glycerol 3-phosphate → 1,2-Diacyl-sn-glycerol (didodecanoyl, n-C12:0) + Phosphate | periplasm | - | - | -
Phosphatidate phosphatase (periplasmic, n-C14:0) | H2O + 1,2-ditetradecanoyl-sn-glycerol 3-phosphate → 1,2-Diacyl-sn-glycerol (ditetradecanoyl, n-C14:0) + Phosphate | periplasm | - | - | -
Phosphatidate phosphatase (periplasmic, n-C14:1) | H2O + 1,2-ditetradec-7-enoyl-sn-glycerol 3-phosphate → 1,2-Diacyl-sn-glycerol (ditetradec-7-enoyl, n-C14:1) + Phosphate | periplasm | - | - | -
Phosphatidate phosphatase (periplasmic, n-C16:0) | H2O + 1,2-dihexadecanoyl-sn-glycerol 3-phosphate → 1,2-Diacyl-sn-glycerol (dihexadecanoyl, n-C16:0) + Phosphate | periplasm | 3.1.3.4 | - | -
Phosphatidate phosphatase (periplasmic, n-C16:1) | H2O + 1,2-dihexadec-9-enoyl-sn-glycerol 3-phosphate → 1,2-Diacyl-sn-glycerol (dihexadec-9-enoyl, n-C16:1) + Phosphate | periplasm | - | - | -
Phosphatidate phosphatase (periplasmic, n-C18:0) | H2O + 1,2-dioctadecanoyl-sn-glycerol 3-phosphate → 1,2-Diacyl-sn-glycerol (dioctadecanoyl, n-C18:0) + Phosphate | periplasm | - | - | -
Phosphatidylglycerol phosphate phosphatase (periplasm, n-C14:0) | H2O + Phosphatidylglycerophosphate (didodecanoyl, n-C12:0) → Phosphatidylglycerol (didodecanoyl, n-C12:0) + Phosphate | periplasm | 3.1.3.27 | - | -
Phospholipase A2 (phosphatidylglycerol, n-C12:0) (periplasm) | H2O + Phosphatidylglycerol (didodecanoyl, n-C12:0) → 1-Acyl-sn-glycero-3-phosphoglycerol (n-C12:0) + Dodecanoate (n-C12:0) + H+ | periplasm | - | - | -
Lysophospholipase L1 (2-acylglycerophosphoglycerol, n-C12:0) (periplasm) | 1-Acyl-sn-glycero-3-phosphoglycerol (n-C12:0) + H2O → Dodecanoate (n-C12:0) + Glycerophosphoglycerol + H+ | periplasm | - | - | -
Phospholipase A1 (phosphatidate, n-C14:0) (periplasm) | H2O + 1,2-ditetradecanoyl-sn-glycerol 3-phosphate → 2-tetradecanoyl-sn-glycerol 3-phosphate + Tetradecanoate (n-C14:0) | periplasm | 3.1.1.32 | - | -
Phospholipase A1 (phosphatidate, n-C14:1) (periplasm) | H2O + 1,2-ditetradec-7-enoyl-sn-glycerol 3-phosphate → 2-tetradec-7-enoyl-sn-glycerol 3-phosphate + Tetradecenoate (n-C14:1) | periplasm | 3.1.1.32 | - | -
Phospholipase A1 (phosphatidate, n-C16:0) (periplasm) | H2O + 1,2-dihexadecanoyl-sn-glycerol 3-phosphate → 2-hexadecanoyl-sn-glycerol 3-phosphate + Hexadecanoate (n-C16:0) | periplasm | 3.1.1.32 | - | -
Phospholipase A1 (phosphatidate, n-C16:1) (periplasm) | H2O + 1,2-dihexadec-9-enoyl-sn-glycerol 3-phosphate → 2-hexadec-9-enoyl-sn-glycerol 3-phosphate + Hexadecenoate (n-C16:1) | periplasm | - | - | -
Phospholipase A1 (phosphatidate, n-C18:0) (periplasm) | H2O + 1,2-dioctadecanoyl-sn-glycerol 3-phosphate → 2-octadecanoyl-sn-glycerol 3-phosphate + Octadecanoate (n-C18:0) | periplasm | 3.1.1.32 | - | -
Phospholipase A1 (phosphatidate, n-C18:1) (periplasm) | H2O + 1,2-dioctadec-11-enoyl-sn-glycerol 3-phosphate → 2-octadec-11-enoyl-sn-glycerol 3-phosphate + Octadecenoate (n-C18:1) | periplasm | - | - | -
Phospholipase A2 (phosphatidylethanolamine, n-C12:0) (periplasm) | H2O + Phosphatidylethanolamine (didodecanoyl, n-C12:0) → 1-Acyl-sn-glycero-3-phosphoethanolamine (n-C12:0) + Dodecanoate (n-C12:0) + H+ | periplasm | - | - | -
Lysophospholipase L1 (2-acylglycerophosphoethanolamine, n-C12:0) (periplasm) | 1-Acyl-sn-glycero-3-phosphoethanolamine (n-C12:0) + H2O → Dodecanoate (n-C12:0) + Sn-Glycero-3-phosphoethanolamine + H+ | periplasm | - | - | -
Phospholipase A2 (phosphatidylethanolamine, n-C14:0) (periplasm) | H2O + Phosphatidylethanolamine (ditetradecanoyl, n-C14:0) → 1-Acyl-sn-glycero-3-phosphoethanolamine (n-C14:0) + H+ + Tetradecanoate (n-C14:0) | periplasm | - | - | -
Lysophospholipase L1 (2-acylglycerophosphoethanolamine, n-C14:0) (periplasm) | 1-Acyl-sn-glycero-3-phosphoethanolamine (n-C14:0) + H2O → Sn-Glycero-3-phosphoethanolamine + H+ + Tetradecanoate (n-C14:0) | periplasm | - | - | -
Phospholipase A2 (phosphatidylethanolamine, n-C16:0) (periplasm) | H2O + Phosphatidylethanolamine (dihexadecanoyl, n-C16:0) → 1-Acyl-sn-glycero-3-phosphoethanolamine (n-C16:0) + H+ + Hexadecanoate (n-C16:0) | periplasm | - | - | -
Lysophospholipase L1 (2-acylglycerophosphoethanolamine, n-C16:0) (periplasm) | 1-Acyl-sn-glycero-3-phosphoethanolamine (n-C16:0) + H2O → Sn-Glycero-3-phosphoethanolamine + H+ + Hexadecanoate (n-C16:0) | periplasm | - | - | -
Phospholipase A2 (phosphatidylethanolamine, n-C18:0) (periplasm) | H2O + Phosphatidylethanolamine (dioctadecanoyl, n-C18:0) → 1-Acyl-sn-glycero-3-phosphoethanolamine (n-C18:0) + H+ + Octadecanoate (n-C18:0) | periplasm | - | - | -
Lysophospholipase L1 (2-acylglycerophosphoethanolamine, n-C18:0) (periplasm) | 1-Acyl-sn-glycero-3-phosphoethanolamine (n-C18:0) + H2O → Sn-Glycero-3-phosphoethanolamine + H+ + Octadecanoate (n-C18:0) | periplasm | - | - | -
Phospholipase A2 (phosphatidylethanolamine, n-C18:1) (periplasm) | H2O + Phosphatidylethanolamine (dioctadec-11-enoyl, n-C18:1) → 1-Acyl-sn-glycero-3-phosphoethanolamine (n-C18:1) + H+ + Octadecenoate (n-C18:1) | periplasm | - | - | -
Lysophospholipase L1 (2-acylglycerophosphoethanolamine, n-C18:1) (periplasm) | 1-Acyl-sn-glycero-3-phosphoethanolamine (n-C18:1) + H2O → Sn-Glycero-3-phosphoethanolamine + H+ + Octadecenoate (n-C18:1) | periplasm | - | - | -
Sulfite reductase | 5 H+ + 3 NADH + Sulfite → 3 H2O + Hydrogen sulfide + 3 NAD+ | cytosol | - | - | -

Genes: plsX, ACFER_RS06325, ACFER_RS04535, plsY, ACFER_RS08785, ACFER_RS06890, ACFER_RS06300, ACFER_RS10160, ACFER_RS04045, pssA

Subsystem: Glycerophospholipid metabolism